AGORA2 Escherichia coli KTE148: Tryptophan metabolism
Organism: Escherichia coli KTE148
18 reactions and 29 genes.

1. 5-Hydroxy-L-Tryptophan Decarboxy-Lyase (5HLTDL), EC 4.1.1.28
   5-hydroxy-L-tryptophan + H+ → CO2 + Serotonin  (cytosol)
   Genes: WP_001005578.1 or WK7_RS03990

2. 5-Hydroxykynurenamine Decarboxy-Lyase (5HXKYNDCL), EC 4.1.1.28
   5-hydroxykynurenine + H+ → 5-Hydroxykynurenamine + CO2  (cytosol)
   Genes: WK7_RS03990 or WP_001005578.1

3. Acetyl Coenzyme A C-Acetyltransferase (ACACT1r), EC 2.3.1.9
   2 Acetyl-CoA ⇌ Acetoacetyl-CoA + CoA  (cytosol)
   Genes: (WK7_RS11920 or WP_000438747.1 or WP_000531977.1 or WK7_RS04565 or WK7_RS12540) or (WK7_RS09715 or WK7_RS11920 or WP_000656017.1 or WK7_RS12540 or WP_000786535.1 or WK7_RS04565)

4. anthranilate synthase (ANS), EC 4.1.3.27
   chorismate + L-glutamine → anthranilate + L-glutamate + H+ + Pyruvate  (cytosol)
   Genes: 1169391.3.1324_2_5.peg or 1169391.3.1325_1.peg or 1169391.3.2085_1.peg

5. anthranilate phosphoribosyltransferase (ANPRT), EC 2.4.2.18
   anthranilate + 5-Phospho-alpha-D-ribose 1-diphosphate → Diphosphate + N-(5-Phospho-D-ribosyl)anthranilate  (cytosol)
   Genes: 1169391.3.1324_2_5.peg

6. phosphoribosylanthranilate isomerase (PRAI), EC 5.3.1.24
   N-(5-Phospho-D-ribosyl)anthranilate ⇌ 1-(2-Carboxyphenylamino)-1-deoxy-D-ribulose 5-phosphate  (cytosol)
   Genes: 1169391.3.1323_9_6.peg

7. indole-3-glycerol-phosphate synthase (IGPS), EC 4.1.1.48
   1-(2-Carboxyphenylamino)-1-deoxy-D-ribulose 5-phosphate + H+ → C-(3-Indolyl)-glycerol 3-phosphate + CO2 + H2O  (cytosol)
   Genes: 1169391.3.1323_9_6.peg

8. tryptophan synthase (indoleglycerol phosphate) (TRPS1), EC 4.2.1.20
   C-(3-Indolyl)-glycerol 3-phosphate + L-serine → Glyceraldehyde 3-phosphate + H2O + L-tryptophan  (cytosol)
   Genes: 1169391.3.1321_10.peg or 1169391.3.1322_11.peg

9. (1S,2R)-1-C-(indol-3-yl)glycerol 3-phosphate (TRPS3r), EC 4.2.1.20
   C-(3-Indolyl)-glycerol 3-phosphate ⇌ Glyceraldehyde 3-phosphate + Indole  (cytosol)
   Genes: (WK7_RS17755 and WK7_RS17750) or WK7_RS22220

10. tryptophan synthase (indole) (TRPS2), EC 4.2.1.122, 4.2.1.20
   Indole + L-serine → H2O + L-tryptophan  (cytosol)
   Genes: (WK7_RS17755 and WK7_RS17750) or WK7_RS22220

11. L-Tryptophan Decarboxy-Lyase (LTDCL), EC 4.1.1.28
   H+ + L-tryptophan → CO2 + Tryptamine  (cytosol)
   Genes: WK7_RS03990 or WP_001005578.1

12. Tryptophan 2-monooxygenase (L_TRPCOO), EC 1.13.12.3
   O2 + L-tryptophan → CO2 + H2O + Indole-3-acetamide  (cytosol)

13. Tryptophanase (L-tryptophan) irreversible (TRPAS2i)
   H2O + L-tryptophan → Indole + Ammonium + Pyruvate  (cytosol)

14. anthranilate synthase 2 (ANS2), EC 4.1.3.27
   chorismate + Ammonium → anthranilate + H2O + H+ + Pyruvate  (cytosol)
   Genes: (WK7_RS17740 and WK7_RS17735) or (WK7_RS22355 or WP_001128256.1)

15. 5-(2-Formylethyl)-4,6-dihydroxypicolinate: NADP+ Oxidoreductase (FEDHPNTOR)
   5-(beta-Formylethyl)-4,6-dihydroxypicolinate + H2O + NADP+ ⇌ 5-(beta-Carboxyethyl)-4,6-dihydroxypicolinate + 2 H+ + NADPH  (cytosol)
   Genes: WK7_RS06750 or WP_001289165.1 or WP_000799949.1

16. 5-(2-Formylethyl)-4,6-dihydroxypicolinate: NAD+ Oxidoreductase (FEDHPOR)
   5-(beta-Formylethyl)-4,6-dihydroxypicolinate + H2O + NAD+ ⇌ 5-(beta-Carboxyethyl)-4,6-dihydroxypicolinate + 2 H+ + NADH  (cytosol)
   Genes: WP_000799949.1 or WP_001289165.1 or WK7_RS06750

17. Catalase (HMR_4227), EC 1.11.1.6
   2 3-hydroxyanthranilate + 4 O2 → Cinnavalininate + 2 Hydrogen peroxide + 4 H+ + 2 superoxide  (cytosol)
   Genes: WK7_RS15410 or WK7_RS04055

18. Picolinic Acid Decarboxylase (PCLAD), EC 4.1.1.45
   cis,cis-2-amino-3-(3-oxoprop-1-enyl)but-2-enedioate + H+ → 2-aminomuconate 6-semialdehyde(1-) + CO2  (cytosol)
   Genes: WP_001265681.1